SRR9274903.asm1 (Gibbons-Lab/2021_microbiome_course_data): Amino acids and related molecules
Organism: an organism or community that the file does not name
17 reactions and 13 genes.
The model file names no subsystems; reactions are grouped by the subsystem or pathway that their identifiers have in BiGG, VMH, KEGG or MetaCyc, so a group may be only a fragment of its pathway.

- Acetyl-CoA + H2O + 2,3,4,5-Tetrahydrodipicolinate <=> N Acetyl L 2 amino 6 oxopimelate + CoA in the cytosol. Tetrahydrodipicolinate acetyltransferase (EC 2.3.1.-, 2.3.1.89), no gene assigned.
- N Acetyl L 2 amino 6 oxopimelate + L-Glutamate => N6 Acetyl LL 2 6 diaminopimelate + 2-Oxoglutarate in the cytosol. Acetyl L L diaminopimelate aminotransferase, encoded by k141_476_63.
- N6 Acetyl LL 2 6 diaminopimelate + H2O <=> LL-2,6-Diaminoheptanedioate + Acetate in the cytosol. N6 acetyl LL 2 6 diaminoheptanedioate amidohydrolase, no gene assigned.
- L-Glutamate + 3-(Imidazol-4-yl)-2-oxopropyl phosphate <=> 2-Oxoglutarate + L-Histidinol phosphate in the cytosol. Histidinol phosphate transaminase (EC 2.6.1.9), encoded by k141_953_32.
- (R)-2,3-Dihydroxy-3-methylpentanoate => R 2 Oxo 3 methylpentanoate + H2O in the cytosol. Dihydroxy acid dehydratase  2 3 dihydroxy 3 methylpentanoate, encoded by k141_389_32.
- H2O + L-Isoleucine + NAD+ <=> R 2 Oxo 3 methylpentanoate + H+ + NADH + Ammonium in the cytosol. Isoleucine dehydrogenase (EC 1.4.1.20, 1.4.1.9), no gene assigned.
- L-Glutamine + 5-[(5-phospho-1-deoxyribulos-1-ylamino)methylideneamino]-1-(5-phosphoribosyl)imidazole-4-carboxamide => 5-Amino-1-(5-Phospho-D-ribosyl)imidazole-4-carboxamide + D-erythro-1-(Imidazol-4-yl)glycerol 3-phosphate + L-Glutamate + H+ in the cytosol. Imidazole glycerol 3 phosphate synthase (EC 2.4.2.-, 4.1.3.-), encoded by k141_540_8 or (k141_540_10 and k141_540_8).
- D-erythro-1-(Imidazol-4-yl)glycerol 3-phosphate => H2O + 3-(Imidazol-4-yl)-2-oxopropyl phosphate in the cytosol. Imidazoleglycerol phosphate dehydratase (EC 4.2.1.19), encoded by k141_953_31.
- 4-Imidazolone-5-propanoate + H2O => N-Formimidoyl-L-glutamate in the cytosol. Imidazolonepropionase (EC 3.5.2.7), encoded by k141_446_5.
- ATP + 2 Glycine => ADP + Glycylglycine + H+ + Phosphate in the cytosol. L amino acid ligase  L glycine L glycine, encoded by k141_1102_65.
- L methionine R oxide + Reduced thioredoxin => H2O + L-Methionine + Oxidized thioredoxin in the cytosol. L methionine R oxide reductase  trdrd, no gene assigned.
- L Methionine S oxide + Reduced thioredoxin => H2O + L-Methionine + Oxidized thioredoxin in the cytosol. L methionine S oxide reductase  trdrd (EC 1.8.4.13, 1.8.4.14), encoded by k141_389_57.
- H2O + 1-(5-Phosphoribosyl)-AMP => 1-(5-Phosphoribosyl)-5-[(5-phosphoribosylamino)methylideneamino]imidazole-4-carboxamide in the cytosol. Phosphoribosyl AMP cyclohydrolase (EC 3.5.4.19), encoded by k141_540_7.
- L-Cysteate + H+ => CO2 + Taurine in the cytosol. Sulfinoalanine decarboxylase (EC 4.1.1.15, 4.1.1.29), no gene assigned.
- Methanethiol + O-Succinyl-L-homoserine => H+ + L-Methionine + Succinate in the cytosol. O succinylhomoserine lyase  methanethiol (EC 4.2.99.9), encoded by k141_819_7.
- L-Cysteine + H2O => Hydrogen sulfide + Ammonium + Pyruvate in the cytosol. Tryptophanase  L cysteine (EC 4.4.1.1, 4.4.1.28, 4.4.1.8), encoded by k141_379_13.
- 2-keto-4-methylthiobutyrate + L-Aspartate => L-Methionine + Oxaloacetate in the cytosol. 2 keto 4 methylthiobutyrate transamination, encoded by k141_882_90.

Genes: k141_476_63, k141_389_32, k141_953_32, k141_540_8, k141_540_10, k141_953_31, k141_446_5, k141_1102_65, k141_389_57, k141_540_7, k141_819_7, k141_379_13, k141_882_90